Pathway: Phosphotransferase system (PTS) - Clostridium tetani E88
KEGG pathway ctc02060
Organism: Clostridium tetani E88 (Prokaryotes > Bacteria > Clostridia > Clostridium)
The steps and any description are KEGG's general ones. This genome's genes are matched to them by orthology.
Class: Environmental Information Processing > Membrane transport

The phosphoenolpyruvate (PEP)-dependent phosphotransferase system (PTS) is a major mechanism used by bacteria for uptake of carbohydrates, particularly hexoses, hexitols, and disaccharides, where the source of energy is from PEP. The PTS consists of two general components, enzyme I (EI) and histidine phosphocarrier protein (HPr), and of membrane-bound sugar specific permeases (enzymes II). Each enzyme II (EII) complex consists of one or two hydrophobic integral membrane domains (domains C and D) and two hydrophilic domains (domains A and B). EII complexes may exist as distinct proteins or as a single multidomain protein. The PTS catalyzes the uptake of carbohydrates and their conversion into their respective phosphoesters during transport. There are four successive phosphoryl transfers in the PTS. Initial autophosphorylation of EI, using PEP as a substrate, is followed by transfer of the phosphoryl group from EI to HPr. EIIA catalyzes the self-phosphoryl transfer from HPr after which the phosphoryl group is transferred to histidine or cysteine residues of EIIB. The sugar is transported through the membrane-bound EIIC and is phosphorylated by the appropriate sugar-specific EIIB.

Interactions and regulation (reference wiring, genes placed by orthology)
  Key: -> activation, -| inhibition, => induced expression, =| repressed expression, --- binding, -+- dissociation, ..> indirect effect, -/- lost interaction, ... state change.
  D-Glucose/D-Glucoside is linked to CTC_00278 [ptsG] (relation type not given)
  CTC_00278 [ptsG] is linked to D-Glucose 6-phosphate (relation type not given)

Genes
  CTC_01771: phosphoenolpyruvate-protein phosphotransferase [K08483; EC 2.7.3.9]
  CTC_00278: PTS system, glucose-specific IIABC component [K20118; EC 2.7.1.199]
